AGORA2 Escherichia coli DEC1B: Nucleotide sugar metabolism
Organism: Escherichia coli DEC1B
6 reactions and 10 genes.

1. GTP:alpha-D-glucose-1-phosphate guanylyltransferase (AGPGT)
   D-Glucose 1-phosphate + GTP + H+ -> GDP-glucose + Diphosphate  (cytosol)
   Genes: BC88_RS18965 or WP_000011611.1

2. CDP-3,6-dideoxy-D-glucose 2-epimerase (DDOGE)
   CDP-3,6-dideoxy-D-glucose <-> CDP-3,6-dideoxy-D-mannose  (cytosol)
   Genes: WP_000866670.1 or BC88_RS04060

3. ADP:glucose-1-phosphate adenylyltransferase (G1PAT)
   ADP + D-Glucose 1-phosphate + H+ <-> ADP alpha-D-glucoside(2-) + phosphate  (cytosol)
   Genes: WP_001090368.1

4. Glucose-1-Phosphate Thymidylyltransferase (G1PTT), EC 2.7.7.24
   dTTP + D-Glucose 1-phosphate + H+ -> dTDP-glucose(2-) + Diphosphate  (cytosol)
   Genes: BC88_RS04045

5. DTDPglucose 4, 6-Dehydratase (TDPGDH), EC 4.2.1.46
   dTDP-glucose(2-) -> dTDP-4-dehydro-6-deoxy-alpha-D-glucose(2-) + H2O  (cytosol)
   Genes: BC88_RS04050 or WP_001226620.1

6. ATP:D-ribose-5-phosphate 1-phosphotransferase (R5PPT)
   ATP + alpha-D-Ribose 5-phosphate <-> ADP + H+ + D-Ribose 1,5-bisphosphate  (cytosol)
   Genes: WP_000068076.1 or BC88_RS17235

Genes: BC88_RS18965, WP_000011611.1, WP_000866670.1, BC88_RS04060, WP_001090368.1, BC88_RS04045, WP_000068076.1, BC88_RS17235, BC88_RS04050, WP_001226620.1